Cardiolipin Biosynthesis CL(i-14:0/i-14:0/i-24:0/a-15:0) (SMP0062599, PW063551)

Organism: Homo sapiens
Category: Disease

Reactions and transport
1. NADH + Dihydroxyacetone phosphate + Hydrogen Ion => NAD + Glycerol 3-phosphate; enzyme: Glycerol-3-phosphate dehydrogenase [NAD(+)], cytoplasmic (GPD1)
2. Isotetradecanoyl-CoA + Glycerol 3-phosphate => Coenzyme A + LPA(i-14:0/0:0); enzyme: Glycerol-3-phosphate acyltransferase 1, mitochondrial (GPAM)
3. LPA(i-14:0/0:0) + Isotetradecanoyl-CoA => Coenzyme A + PA(i-14:0/i-14:0); enzyme: 1-acyl-sn-glycerol-3-phosphate acyltransferase epsilon (AGPAT5)
4. PA(i-14:0/i-14:0) + Cytidine triphosphate => CDP-DG(i-14:0/i-14:0) + Pyrophosphate; enzyme: Phosphatidate cytidylyltransferase 2 (CDS2); EC 2.7.7.41
5. CDP-DG(i-14:0/i-14:0) + Glycerol 3-phosphate => Cytidine monophosphate + PGP(i-14:0/i-14:0); enzyme: CDP-diacylglycerol--glycerol-3-phosphate 3-phosphatidyltransferase, mitochondrial (PGS1); EC 2.7.8.5
6. PGP(i-14:0/i-14:0) + Water => PG(i-14:0/i-14:0) + Phosphate; enzyme: Phosphatidylglycerophosphatase and protein-tyrosine phosphatase 1 (PTPMT1)
7. PG(i-14:0/i-14:0) + CDP-DG(i-24:0/a-15:0) => Cytidine monophosphate + CL(i-14:0/i-14:0/i-24:0/a-15:0); enzyme: Cardiolipin synthase (CRLS1)

Linked pathways
Glycolysis via Dihydroxyacetone phosphate

Proteins
Phosphatidate cytidylyltransferase 2 (CDS2, O95674); Cardiolipin synthase (CRLS1, Q9UJA2); CDP-diacylglycerol--glycerol-3-phosphate 3-phosphatidyltransferase, mitochondrial (PGS1, Q32NB8); Glycerol-3-phosphate acyltransferase 1, mitochondrial (GPAM, Q9HCL2); Glycerol-3-phosphate dehydrogenase [NAD(+)], cytoplasmic (GPD1, P21695); Phosphatidylglycerophosphatase and protein-tyrosine phosphatase 1 (PTPMT1, Q8WUK0); 1-acyl-sn-glycerol-3-phosphate acyltransferase epsilon (AGPAT5, Q9NUQ2)

Metabolites
CDP-DG(i-14:0/i-14:0); CDP-DG(i-24:0/a-15:0); CL(i-14:0/i-14:0/i-24:0/a-15:0); Coenzyme A; Cytidine monophosphate; Cytidine triphosphate; Dihydroxyacetone phosphate; Glycerol 3-phosphate; Hydrogen Ion; Isotetradecanoyl-CoA; LPA(i-14:0/0:0); NAD; NADH; PA(i-14:0/i-14:0); PG(i-14:0/i-14:0); PGP(i-14:0/i-14:0); Phosphate; Pyrophosphate; Water

Description
Cardiolipin (CL) is an important component of the inner mitochondrial membrane where it constitutes about 20% of the total lipid composition. It is essential for the optimal function of numerous enzymes that are involved in mitochondrial energy metabolism. (Wikipedia) Cardiolipin biosynthesis occurs mainly in the mitochondria, but there also exists an alternative synthesis route for CDP-diacylglycerol that takes place in the endoplasmic reticulum. This second route may supplement this pathway. All membrane-localized enzymes are coloured dark green in the image. First, dihydroxyacetone phosphate (or glycerone phosphate) from glycolysis is used by the cytosolic enzyme glycerol-3-phosphate dehydrogenase [NAD(+)] to synthesize sn-glycerol 3-phosphate. Second, the mitochondrial outer membrane enzyme glycerol-3-phosphate acyltransferase esterifies an acyl-group to the sn-1 position of sn-glycerol 3-phosphate to form 1-acyl-sn-glycerol 3-phosphate (lysophosphatidic acid or LPA). Third, the enzyme 1-acyl-sn-glycerol-3-phosphate acyltransferase converts LPA into phosphatidic acid (PA or 1,2-diacyl-sn-glycerol 3-phosphate) by esterifying an acyl-group to the sn-2 position of the glycerol backbone. PA is then transferred to the inner mitochondrial membrane to continue cardiolipin synthesis. Fourth, magnesium-dependent phosphatidate cytidylyltransferase catalyzes the conversion of PA into CDP-diacylglycerol. Fifth, CDP-diacylglycerol--glycerol-3-phosphate 3-phosphatidyltransferase synthesizes phosphatidylglycerophosphate (PGP). Sixth, phosphatidylglycerophosphatase and protein-tyrosine phosphatase dephosphorylates PGP to form phosphatidylglycerol (PG). Last, cardiolipin synthase catalyzes the synthesis of cardiolipin by transferring a phosphatidyl group from a second CDP-diacylglycerol to PG. It requires a divalent metal cation cofactor. Newly synthesized cardiolipins undergo remodeling, a process carried out by the enzyme tafazzin. A mutated tafazzin gene disrupts this post-synthetic remodeling and causes Barth syndrome (BTHS), an X-linked human disease (PMID: 16973164). BTHS patients seem to lack acyl specificity and consequently, many potential cardiolipin species can exist (PMID: 16226238).

References
PMID 16678169, PMID 21173190, PMID 22409430, PMID 18238778, PMID 16460752, PMID 24549054, PMID 7772607, PMID 14702039, PMID 17974005